Nitrogen metabolism - Methylorubrum extorquens AM1
KEGG pathway mea00910
Organism: Methylorubrum extorquens AM1 (Prokaryotes > Bacteria > Alphaproteobacteria > Methylorubrum)
The steps and any description are KEGG's general ones. This genome's genes are matched to them by orthology.
Class: Metabolism > Energy metabolism

## Assimilatory nitrate reduction, nitrate => ammonia (module M00531, complete in this genome)
(1) Nitrate <=> Nitrite. Nitrite + Acceptor + H2O <=> Nitrate + Reduced acceptor (R00798, EC 1.7.99.-). Catalysed by assimilatory nitrate reductase catalytic subunit: nasA (Mex_1p3433).
(2) Nitrite => Ammonia. Ammonia + 2 H2O + 6 Oxidized ferredoxin <=> Nitrite + 6 Reduced ferredoxin + 6 H+ (R00790, EC 1.7.7.1). Catalysed by ferredoxin-nitrite reductase: Mex_1p4940. Alternatively: Ammonia + 3 NAD+ + 2 H2O <=> Nitrite + 3 NADH + 3 H+ (R00787, EC 1.7.1.4). Catalysed by nitrite reductase [NAD(P)H] large subunit: Mex_1p4941. Alternatively: Ammonia + 3 NADP+ + 2 H2O <=> Nitrite + 3 NADPH + 3 H+ (R00789, EC 1.7.1.4). Catalysed by nitrite reductase [NAD(P)H] large subunit: Mex_1p4941.

## Further reactions
* Ammonia => L-Glutamine. ATP + L-Glutamate + Ammonia <=> ADP + Orthophosphate + L-Glutamine (R00253, EC 6.3.1.2). Catalysed by glutamine synthetase: glnII (Mex_1p2378), glnA (Mex_1p2379), Mex_1p4098.
* L-Glutamate <=> Ammonia. L-Glutamate + NADP+ + H2O <=> 2-Oxoglutarate + Ammonia + NADPH + H+ (R00248, EC 1.4.1.13). Catalysed by glutamate synthase (NADPH) large chain: gltB (Mex_1p3477); glutamate synthase (NADPH) small chain: gltD (Mex_1p3478).
* L-Glutamine => L-Glutamate. 2 L-Glutamate + NADP+ <=> L-Glutamine + 2-Oxoglutarate + NADPH + H+ (R00114, EC 1.4.1.13). Catalysed by glutamate synthase (NADPH) large chain: gltB; glutamate synthase (NADPH) small chain: gltD.
* CO2 => HCO3-. HCO3- + H+ <=> CO2 + H2O (R10092, EC 4.2.1.1). Catalysed by carbonic anhydrase: Mex_1p1418, cynT (Mex_1p3028), Mex_1p4490.
* HCO3- + Cyanate => Carbamate. Cyanate + H+ + HCO3- <=> CO2 + Carbamate (R03546, EC 4.2.1.104). Catalysed by cyanate lyase: cynS (Mex_1p2966).
* 2-Nitropropane => Nitrite. Ethylnitronate + Oxygen + Reduced FMN <=> Acetaldehyde + Nitrite + FMN + H2O (R00025, EC 1.13.12.16). Catalysed by nitronate monooxygenase: Mex_1p5191.
* Formamide => Ammonia + Formate. Formamide + H2O <=> Formate + Ammonia (R00524, EC 3.5.1.49). Catalysed by formamidase: fmdA (Mex_1p3601).
* Nitrile => Ammonia. Nitrile + 2 H2O <=> Carboxylate + Ammonia (R00540, EC 3.5.5.1). Catalysed by nitrilase: Mex_1p0252, Mex_1p0929, Mex_2p1117, Mex_2p1120.

## Other genes on the map
* narK (Mex_1p0196): putative nitrate transporter narK [K02575]
* nrtA (Mex_1p0920): nitrate ABC transporter component precursor (substrate-binding protein) (tat pathway signal) [K15576]
* nrtA (Mex_1p4944): nitrate transporter component [K15576]
* nrtB (Mex_1p0919): nitrate transport system permease protein [K15577]
* nrtB (Mex_1p4943): Nitrate transport permease protein [K15577]
* nrtC (Mex_1p0918): nitrate transport system ATP-binding protein [K15578; EC 7.3.2.4]
* ntrCD (Mex_1p4942): Nitrate transport ATP-binding subunits C and D [K15578; EC 7.3.2.4]

## Modules complete in this genome
* Assimilatory nitrate reduction, nitrate => ammonia (M00531)
